Achromobacter xylosoxidans GCA_001275875.1 (cristalzucsd/Achromobacter_xylosoxidans): Purine and Pyrimidine Biosynthesis
Organism: Achromobacter xylosoxidans
27 reactions and 21 genes.
The model file names no subsystems; reactions are grouped by the subsystem or pathway that their identifiers have in BiGG, VMH, KEGG or MetaCyc, so a group may be only a fragment of its pathway.

1. Dihydroorotase, EC 3.5.2.3
   (S)-Dihydroorotate + H2O ⇌ H+ + N-Carbamoyl-L-aspartate  (cytoplasm)
   Genes: G_KOQ44618__46__1 [KOQ44618.1]

2. Orotidine-5'-phosphate decarboxylase, EC 4.1.1.23
   H+ + Orotidine 5'-phosphate → UMP + CO2  (cytoplasm)
   Genes: G_KOQ38694__46__1 [KOQ38694.1]

3. Orotate phosphoribosyltransferase, EC 2.4.2.10
   Orotidine 5'-phosphate + Diphosphate ⇌ 5-Phospho-alpha-D-ribose 1-diphosphate + Orotate  (cytoplasm)
   Genes: G_KOQ46225__46__1 [KOQ46225.1]

4. Glutamine phosphoribosyldiphosphate amidotransferase, EC 2.4.2.14
   L-Glutamine + H2O + 5-Phospho-alpha-D-ribose 1-diphosphate → Diphosphate + L-Glutamate + 5-Phospho-beta-D-ribosylamine  (cytoplasm)
   Genes: G_KOQ35990__46__1 [KOQ35990.1] or G_KOQ35990__46__1 [KOQ35990.1]

5. Phosphoribosylglycinamide synthase, EC 6.3.4.13
   ATP + Glycine + 5-Phospho-beta-D-ribosylamine ⇌ H+ + ADP + Phosphate + N1-(5-Phospho-D-ribosyl)glycinamide  (cytoplasm)
   Genes: G_KOQ42622__46__1 [KOQ42622.1]

6. GAR transformylase-T, EC 2.1.2.-
   ATP + Formate + N1-(5-Phospho-D-ribosyl)glycinamide → H+ + ADP + Phosphate + N2-Formyl-N1-(5-phospho-D-ribosyl)glycinamide  (cytoplasm)
   Genes: G_KOQ46258__46__1 [KOQ46258.1]

7. Phosphoribosylformylglycinamidine synthase, EC 6.3.5.3
   ATP + L-Glutamine + H2O + N2-Formyl-N1-(5-phospho-D-ribosyl)glycinamide → 2-(Formamido)-N1-(5-phospho-D-ribosyl)acetamidine + H+ + ADP + Phosphate + L-Glutamate  (cytoplasm)
   Genes: G_KOQ43297__46__1 [KOQ43297.1] or G_KOQ43297__46__1 [KOQ43297.1]

8. Phosphoribosylaminoimidazole synthase, EC 6.3.3.1
   2-(Formamido)-N1-(5-phospho-D-ribosyl)acetamidine + ATP → 2 H+ + ADP + 5-amino-1-(5-phospho-D-ribosyl)imidazole + Phosphate  (cytoplasm)
   Genes: G_KOQ46645__46__1 [KOQ46645.1]

9. Phosphoribosylaminoimidazole carboxylase, EC 6.3.4.18
   5-amino-1-(5-phospho-D-ribosyl)imidazole + ATP + Bicarbonate → H+ + ADP + Phosphate + 5-phosphoribosyl-5-carboxyaminoimidazole  (cytoplasm)
   Genes: G_KOQ40025__46__1 [KOQ40025.1]

10. Phosphoribosylaminoimidazole carboxylase (mutase rxn), EC 5.4.99.18
   5-amino-1-(5-phospho-D-ribosyl)imidazole-4-carboxylate ⇌ 5-phosphoribosyl-5-carboxyaminoimidazole  (cytoplasm)
   Genes: G_KOQ40026__46__1 [KOQ40026.1]

11. Phosphoribosylglycinamide formyltransferase, EC 2.1.2.2
   10-Formyltetrahydrofolate + N1-(5-Phospho-D-ribosyl)glycinamide ⇌ H+ + 5,6,7,8-Tetrahydrofolate + N2-Formyl-N1-(5-phospho-D-ribosyl)glycinamide  (cytoplasm)
   Genes: G_KOQ33988__46__1 [KOQ33988.1]

12. Phosphoribosylaminoimidazolecarboxamide formyltransferase, EC 2.1.2.3
   10-Formyltetrahydrofolate + 5-Amino-1-(5-Phospho-D-ribosyl)imidazole-4-carboxamide ⇌ 5,6,7,8-Tetrahydrofolate + 5-Formamido-1-(5-phospho-D-ribosyl)imidazole-4-carboxamide  (cytoplasm)
   Genes: G_KOQ46560__46__1 [KOQ46560.1]

13. IMP cyclohydrolase, EC 2.1.2.3, 3.5.4.10
   IMP + H2O ⇌ 5-Formamido-1-(5-phospho-D-ribosyl)imidazole-4-carboxamide  (cytoplasm)
   Genes: G_KOQ46560__46__1 [KOQ46560.1]

14. Dihydoorotic acid dehydrogenase (quinone8)
   (S)-Dihydroorotate + Ubiquinone-8 → Ubiquinol-8 + Orotate  (cytoplasm)
   Genes: G_KOQ46587__46__1 [KOQ46587.1]

15. CTP synthase (glutamine), EC 6.3.4.2
   ATP + UTP + L-Glutamine + H2O → 2 H+ + CTP + ADP + Phosphate + L-Glutamate  (cytoplasm)
   Genes: G_KOQ39424__46__1 [KOQ39424.1]

16. Aspartate carbamoyltransferase, EC 2.1.3.2
   L-Aspartate + Carbamoyl phosphate → H+ + Phosphate + N-Carbamoyl-L-aspartate  (cytoplasm)
   Genes: G_KOQ38125__46__1 [KOQ38125.1]

17. Phosphoribosylaminoimidazolesuccinocarboxamide synthase, EC 6.3.2.6
   L-Aspartate + 5-amino-1-(5-phospho-D-ribosyl)imidazole-4-carboxylate + ATP → H+ + ADP + Phosphate + (S)-2-[5-Amino-1-(5-phospho-D-ribosyl)imidazole-4-carboxamido]succinate  (cytoplasm)
   Genes: G_KOQ43774__46__1 [KOQ43774.1]

18. Adenylosuccinate lyase, EC 4.3.2.2
   (S)-2-[5-Amino-1-(5-phospho-D-ribosyl)imidazole-4-carboxamido]succinate ⇌ 5-Amino-1-(5-Phospho-D-ribosyl)imidazole-4-carboxamide + Fumarate  (cytoplasm)
   Genes: G_KOQ38074__46__1 [KOQ38074.1]

19. Adenylsuccinate lyase, EC 4.3.2.2
   N6-(1,2-Dicarboxyethyl)-AMP ⇌ Fumarate + AMP  (cytoplasm)
   Genes: G_KOQ38074__46__1 [KOQ38074.1]

20. Fumarate dependent DHORD, EC 1.3.98.1
   (S)-Dihydroorotate + Fumarate → Orotate + Succinate  (cytoplasm)

21. Purine Nucleoside Phorphoramidase
   GMP-N-?-(N-?-acetyl lysine methyl ester) 5'-phosphoramidate + H2O → N-?-acetyl lysine methyl ester + GMP  (cytoplasm)
   Genes: G_KOQ43253__46__1 [KOQ43253.1]

22. GMP reductase, EC 1.7.1.7
   2 H+ + GMP + NADPH → IMP + Ammonium + NADP+  (cytoplasm)
   Genes: G_KOQ42399__46__1 [KOQ42399.1]

23. IMP dehydrogenase, EC 1.1.1.205
   IMP + NAD+ + H2O → H+ + Xanthosine 5'-phosphate + NADH  (cytoplasm)
   Genes: G_KOQ42399__46__1 [KOQ42399.1]

24. GMP synthase, EC 6.3.5.2
   ATP + L-Glutamine + Xanthosine 5'-phosphate + H2O → 2 H+ + Diphosphate + L-Glutamate + GMP + AMP  (cytoplasm)
   Genes: G_KOQ42398__46__1 [KOQ42398.1]

25. GMP synthase, EC 6.3.5.2
   Ammonium + ATP + Xanthosine 5'-phosphate → 2 H+ + Diphosphate + GMP + AMP  (cytoplasm)
   Genes: G_KOQ42398__46__1 [KOQ42398.1]

26. Adenylosuccinate synthase, EC 6.3.4.4
   L-Aspartate + IMP + GTP → 2 H+ + Phosphate + GDP + N6-(1,2-Dicarboxyethyl)-AMP  (cytoplasm)
   Genes: G_KOQ37907__46__1 [KOQ37907.1]

27. Dihydroorotic acid (menaquinone-8)
   (S)-Dihydroorotate + Menaquinone 8 → Menaquinol 8 + Orotate  (cytoplasm)

Genes: G_KOQ44618__46__1, G_KOQ38694__46__1, G_KOQ46225__46__1, G_KOQ46560__46__1, G_KOQ42399__46__1, G_KOQ40026__46__1, G_KOQ38074__46__1, G_KOQ46587__46__1, G_KOQ39424__46__1, G_KOQ37907__46__1, G_KOQ38125__46__1, G_KOQ42398__46__1, G_KOQ46258__46__1, G_KOQ35990__46__1, G_KOQ42622__46__1, G_KOQ43297__46__1, G_KOQ40025__46__1, G_KOQ43774__46__1, G_KOQ46645__46__1, G_KOQ43253__46__1, G_KOQ33988__46__1